glucose and glucose-1-phosphate degradation in Ectocarpus
Subsystem of fwgem Ectocarpus sp6 SP, a genome-scale metabolic model of Ectocarpus. It holds 3 reactions and 14 genes.

reaction | equation | compartment | EC | gene rule | PMID
hexokinase | D-glucopyranose + ATP -> D-glucopyranose 6-phosphate + ADP + H+ | cytosol | - | (Ecto_sp6_S_contig11_1385_1) or (Ecto_sp6_S_contig35_10386_1) or (Ecto_sp6_S_contig24_7495_1) | -
alpha-D-Glucose 1-phosphate 1,6-phosphomutase | α-D-glucopyranose 1-phosphate <-> D-glucopyranose 6-phosphate | cytosol | - | (Ecto_sp6_S_contig41_11895_1) or (Ecto_sp6_S_contig21_6546_1) or (Ecto_sp6_S_contig8_17175_1) or (Ecto_sp6_S_contig4_11474_1) or (Ecto_sp6_S_contig133_3063_1) or (Ecto_sp6_S_contig133_3063_1 and Ecto_sp6_S_contig162_4680_1) | -
D-Glucono-1,5-lactone lactonohydrolase | D-glucono-1,5-lactone + H2O -> H+ + D-gluconate | cytosol | - | (Ecto_sp6_S_contig3_8954_1) or (Ecto_sp6_S_contig17_4833_1) or (Ecto_sp6_S_contig63_15210_1) or (Ecto_sp6_S_contig37_10792_1 and Ecto_sp6_S_contig213_6692_1) | -

Genes: Ecto_sp6_S_contig11_1385_1, Ecto_sp6_S_contig35_10386_1, Ecto_sp6_S_contig24_7495_1, Ecto_sp6_S_contig3_8954_1, Ecto_sp6_S_contig17_4833_1, Ecto_sp6_S_contig63_15210_1, Ecto_sp6_S_contig37_10792_1, Ecto_sp6_S_contig213_6692_1, Ecto_sp6_S_contig41_11895_1, Ecto_sp6_S_contig21_6546_1, Ecto_sp6_S_contig8_17175_1, Ecto_sp6_S_contig4_11474_1, Ecto_sp6_S_contig133_3063_1, Ecto_sp6_S_contig162_4680_1